beta-Alanine metabolism in Saccharomyces cerevisiae S288C
Subsystem of ecYeastGEM_LpH (SysBioChalmers/workshops), a genome-scale metabolic model of Saccharomyces cerevisiae S288C. It holds 31 reactions and 12 genes.

1. aldehyde dehydrogenase (acetaldehyde, NADP) (No1) (r_0173No1)
   acetaldehyde + H2O + NADP(+) + 1.2626e-05 prot_P54115 => acetate + 2 H+ + NADPH  (cytoplasm)
   Genes: ALD6 [YPL061W]

2. aldehyde dehydrogenase (acetylaldehyde, NAD) (No1) (r_0174No1)
   acetaldehyde [mitochondrion] + H2O [mitochondrion] + NAD [mitochondrion] + 7.7375e-06 prot_P46367 [cytoplasm] => acetate [mitochondrion] + 2 H+ [mitochondrion] + NADH [mitochondrion]
   Genes: ALD4 [YOR374W]

3. aldehyde dehydrogenase (acetylaldehyde, NADP) (arm) (arm_r_0175)
   acetaldehyde + H2O + NADP(+) => pmet_r_0175  (mitochondrion)
   Genes: ALD5 [YER073W] or ALD4 [YOR374W]

4. aldehyde dehydrogenase (acetylaldehyde, NADP) (No1) (r_0175No1)
   pmet_r_0175 [mitochondrion] + 7.7375e-06 prot_P40047 [cytoplasm] => acetate [mitochondrion] + 2 H+ [mitochondrion] + NADPH [mitochondrion]
   Genes: ALD5 [YER073W]

5. aldehyde dehydrogenase (acetylaldehyde, NADP) (No2) (r_0175No2)
   7.7375e-06 prot_P46367 [cytoplasm] + pmet_r_0175 [mitochondrion] => acetate [mitochondrion] + 2 H+ [mitochondrion] + NADPH [mitochondrion]
   Genes: ALD4 [YOR374W]

6. aldehyde dehydrogenase (indole-3-acetaldehyde, NAD) (No1) (r_0176No1)
   H2O [mitochondrion] + indol-3-ylacetaldehyde [mitochondrion] + NAD [mitochondrion] + 3.9085e-06 prot_P46367 [cytoplasm] => 2 H+ [mitochondrion] + indole-3-acetate [mitochondrion] + NADH [mitochondrion]
   Genes: ALD4 [YOR374W]

7. aldehyde dehydrogenase (indole-3-acetaldehyde, NADP) (No1) (r_0177No1)
   H2O + indol-3-ylacetaldehyde + NADP(+) + 1.2626e-05 prot_P54115 => 2 H+ + indole-3-acetate + NADPH  (cytoplasm)
   Genes: ALD6 [YPL061W]

8. aldehyde dehydrogenase (indole-3-acetaldehyde, NADP) (arm) (arm_r_0178)
   H2O + indol-3-ylacetaldehyde + NADP(+) => pmet_r_0178  (mitochondrion)
   Genes: ALD5 [YER073W] or ALD4 [YOR374W]

9. aldehyde dehydrogenase (indole-3-acetaldehyde, NADP) (No1) (r_0178No1)
   3.9085e-06 prot_P40047 [cytoplasm] + pmet_r_0178 [mitochondrion] => 2 H+ [mitochondrion] + indole-3-acetate [mitochondrion] + NADPH [mitochondrion]
   Genes: ALD5 [YER073W]

10. aldehyde dehydrogenase (indole-3-acetaldehyde, NADP) (No2) (r_0178No2)
   3.9085e-06 prot_P46367 [cytoplasm] + pmet_r_0178 [mitochondrion] => 2 H+ [mitochondrion] + indole-3-acetate [mitochondrion] + NADPH [mitochondrion]
   Genes: ALD4 [YOR374W]

11. aldehyde dehydrogenase (phenylacetaldehyde, NAD) (arm) (arm_r_0185)
   H2O + NAD + phenylacetaldehyde => pmet_r_0185  (cytoplasm)
   Genes: ALD3 [YMR169C] or ALD2 [YMR170C]

12. aldehyde dehydrogenase (phenylacetaldehyde, NAD) (No1) (r_0185No1)
   5.5556e-06 prot_P54114 + pmet_r_0185 => 2 H+ + NADH + phenylacetic acid  (cytoplasm)
   Genes: ALD3 [YMR169C]

13. aldehyde dehydrogenase (phenylacetaldehyde, NAD) (No2) (r_0185No2)
   8.7627e-06 prot_P47771 + pmet_r_0185 => 2 H+ + NADH + phenylacetic acid  (cytoplasm)
   Genes: ALD2 [YMR170C]

14. Aminobutyraldehyde dehydrogenase (No1) (r_0201No1)
   4-aminobutanal [mitochondrion] + H2O [mitochondrion] + NAD [mitochondrion] + 3.9085e-06 prot_P46367 [cytoplasm] => gamma-aminobutyrate [mitochondrion] + 2 H+ [mitochondrion] + NADH [mitochondrion]
   Genes: ALD4 [YOR374W]

15. poylamine oxidase (No1) (r_0936No1)
   H2O + N(1)-acetylspermine + oxygen + 7.1225e-06 prot_P50264 => 3-aminopropanal + hydrogen peroxide + N(1)-acetylspermidine  (cytoplasm)
   Genes: FMS1 [YMR020W]

16. aldehyde dehydrogenase (3-aminopropanal, NAD) (arm) (arm_r_0172)
   3-aminopropanal + H2O + NAD => pmet_r_0172  (cytoplasm)
   Genes: HFD1 [YMR110C] or ALD3 [YMR169C] or ALD2 [YMR170C]

17. aldehyde dehydrogenase (3-aminopropanal, NAD) (No1) (r_0172No1)
   pmet_r_0172 + 4.1152e-06 prot_Q04458 => beta-alanine + 2 H+ + NADH  (cytoplasm)
   Genes: HFD1 [YMR110C]

18. pantothenate synthase (No1) (r_0843No1)
   (R)-pantoate + ATP + beta-alanine + 0.0017361 prot_P40459 => (R)-pantothenate + AMP + diphosphate + H+  (cytoplasm)
   Genes: PAN6 [YIL145C]

19. aldehyde dehydrogenase (3-aminopropanal, NAD) (No2) (r_0172No2)
   pmet_r_0172 + 4.1152e-06 prot_P54114 => beta-alanine + 2 H+ + NADH  (cytoplasm)
   Genes: ALD3 [YMR169C]

20. aldehyde dehydrogenase (3-aminopropanal, NAD) (No3) (r_0172No3)
   pmet_r_0172 + 8.7627e-06 prot_P47771 => beta-alanine + 2 H+ + NADH  (cytoplasm)
   Genes: ALD2 [YMR170C]

21. polyamine oxidase (No1) (r_0929No1)
   H2O + N(1)-acetylspermidine + oxygen + 7.1225e-06 prot_P50264 => 3-aminopropanal + hydrogen peroxide + N-acetylputrescine  (cytoplasm)
   Genes: FMS1 [YMR020W]

22. spermidine synthase (No1) (r_1001No1)
   putrescine + S-adenosylmethioninamine + 0.0001462 prot_Q12074 => 5'-S-methyl-5'-thioadenosine + H+ + spermidine  (cytoplasm)
   Genes: SPE3 [YPR069C]

23. spermine synthase (No1) (r_1002No1)
   S-adenosylmethioninamine + spermidine + 8.6806e-06 prot_Q12455 => 5'-S-methyl-5'-thioadenosine + H+ + spermine  (cytoplasm)
   Genes: SPE4 [YLR146C]

24. poylamine oxidase (No1) (r_0937No1)
   H2O + oxygen + spermine + 7.1225e-06 prot_P50264 => 3-aminopropanal + hydrogen peroxide + spermidine  (cytoplasm)
   Genes: FMS1 [YMR020W]

25. acetaldehyde dehydrogenase (arm) (arm_r_2116)
   acetaldehyde + H2O + NAD => pmet_r_2116  (cytoplasm)
   Genes: HFD1 [YMR110C] or ALD2 [YMR170C] or ALD5 [YER073W] or ALD4 [YOR374W]

26. acetaldehyde dehydrogenase (No1) (r_2116No1)
   1.41e-05 prot_Q04458 + pmet_r_2116 => acetate + H+ + NADH  (cytoplasm)
   Genes: HFD1 [YMR110C]

27. acetaldehyde dehydrogenase (No2) (r_2116No2)
   8.7627e-06 prot_P47771 + pmet_r_2116 => acetate + H+ + NADH  (cytoplasm)
   Genes: ALD2 [YMR170C]

28. acetaldehyde dehydrogenase (No3) (r_2116No3)
   7.7375e-06 prot_P40047 + pmet_r_2116 => acetate + H+ + NADH  (cytoplasm)
   Genes: ALD5 [YER073W]

29. acetaldehyde dehydrogenase (No4) (r_2116No4)
   7.7375e-06 prot_P46367 + pmet_r_2116 => acetate + H+ + NADH  (cytoplasm)
   Genes: ALD4 [YOR374W]

30. 4-aminobutyrate transaminase (No1) (r_0068No1)
   2-oxoglutarate + gamma-aminobutyrate + 1.8038e-05 prot_P17649 => L-glutamate + succinic semialdehyde  (cytoplasm)
   Genes: UGA1 [YGR019W]

31. glutamate decarboxylase (No1) (r_0469No1)
   H+ + L-glutamate + 4.6874e-06 prot_Q04792 => CO2 + gamma-aminobutyrate  (cytoplasm)
   Genes: GAD1 [YMR250W]